Reactions with no subsystem in Homo sapiens (part 56 of 108)
Subsystem of ecHuman-integrated (HanhanXioyoge/ECOMAP), a genome-scale metabolic model of Homo sapiens. It holds 26638 reactions and 2328 genes.

13192. (reversible), EC 2.5.1.18
   4-hydroxy-17beta-estradiol-2-S-glutathione => 17beta-estradiol-3,4-quinone + GSH  (peroxisome)
   Genes: GSTP1

13193. MAR02098_EXP_4, EC 2.5.1.18
   17beta-estradiol-3,4-quinone + GSH => 4-hydroxy-17beta-estradiol-2-S-glutathione  (peroxisome)
   Genes: MGST2

13194. (reversible), EC 2.5.1.18
   4-hydroxy-17beta-estradiol-2-S-glutathione => 17beta-estradiol-3,4-quinone + GSH  (peroxisome)
   Genes: MGST2

13195. MAR02098_EXP_5, EC 2.5.1.18
   17beta-estradiol-3,4-quinone + GSH => 4-hydroxy-17beta-estradiol-2-S-glutathione  (peroxisome)
   Genes: GSTZ1

13196. (reversible), EC 2.5.1.18
   4-hydroxy-17beta-estradiol-2-S-glutathione => 17beta-estradiol-3,4-quinone + GSH  (peroxisome)
   Genes: GSTZ1

13197. MAR02098_EXP_6, EC 2.5.1.18
   17beta-estradiol-3,4-quinone + GSH => 4-hydroxy-17beta-estradiol-2-S-glutathione  (peroxisome)
   Genes: GSTT2B

13198. (reversible), EC 2.5.1.18
   4-hydroxy-17beta-estradiol-2-S-glutathione => 17beta-estradiol-3,4-quinone + GSH  (peroxisome)
   Genes: GSTT2B

13199. MAR02098_EXP_7, EC 2.5.1.18
   17beta-estradiol-3,4-quinone + GSH => 4-hydroxy-17beta-estradiol-2-S-glutathione  (peroxisome)
   Genes: GSTM1

13200. (reversible), EC 2.5.1.18
   4-hydroxy-17beta-estradiol-2-S-glutathione => 17beta-estradiol-3,4-quinone + GSH  (peroxisome)
   Genes: GSTM1

13201. MAR02098_EXP_8, EC 2.5.1.18
   17beta-estradiol-3,4-quinone + GSH => 4-hydroxy-17beta-estradiol-2-S-glutathione  (peroxisome)
   Genes: GSTM5

13202. (reversible), EC 2.5.1.18
   4-hydroxy-17beta-estradiol-2-S-glutathione => 17beta-estradiol-3,4-quinone + GSH  (peroxisome)
   Genes: GSTM5

13203. MAR02098_EXP_9, EC 2.5.1.18
   17beta-estradiol-3,4-quinone + GSH => 4-hydroxy-17beta-estradiol-2-S-glutathione  (peroxisome)
   Genes: GSTM3

13204. (reversible), EC 2.5.1.18
   4-hydroxy-17beta-estradiol-2-S-glutathione => 17beta-estradiol-3,4-quinone + GSH  (peroxisome)
   Genes: GSTM3

13205. MAR02109_EXP_1, EC 2.5.1.18
   17beta-estradiol-2,3-quinone + GSH => 2-hydroxy-17beta-estradiol-4-S-glutathione  (peroxisome)
   Genes: MGST1

13206. (reversible), EC 2.5.1.18
   2-hydroxy-17beta-estradiol-4-S-glutathione => 17beta-estradiol-2,3-quinone + GSH  (peroxisome)
   Genes: MGST1

13207. MAR02109_EXP_10, EC 2.5.1.18
   17beta-estradiol-2,3-quinone + GSH => 2-hydroxy-17beta-estradiol-4-S-glutathione  (peroxisome)
   Genes: MGST3

13208. (reversible), EC 2.5.1.18
   2-hydroxy-17beta-estradiol-4-S-glutathione => 17beta-estradiol-2,3-quinone + GSH  (peroxisome)
   Genes: MGST3

13209. MAR02109_EXP_11, EC 2.5.1.18
   17beta-estradiol-2,3-quinone + GSH => 2-hydroxy-17beta-estradiol-4-S-glutathione  (peroxisome)
   Genes: GSTO1

13210. (reversible), EC 2.5.1.18
   2-hydroxy-17beta-estradiol-4-S-glutathione => 17beta-estradiol-2,3-quinone + GSH  (peroxisome)
   Genes: GSTO1

13211. MAR02109_EXP_12, EC 2.5.1.18
   17beta-estradiol-2,3-quinone + GSH => 2-hydroxy-17beta-estradiol-4-S-glutathione  (peroxisome)
   Genes: HPGDS

13212. (reversible), EC 2.5.1.18
   2-hydroxy-17beta-estradiol-4-S-glutathione => 17beta-estradiol-2,3-quinone + GSH  (peroxisome)
   Genes: HPGDS

13213. MAR02109_EXP_13, EC 2.5.1.18
   17beta-estradiol-2,3-quinone + GSH => 2-hydroxy-17beta-estradiol-4-S-glutathione  (peroxisome)
   Genes: GSTM4

13214. (reversible), EC 2.5.1.18
   2-hydroxy-17beta-estradiol-4-S-glutathione => 17beta-estradiol-2,3-quinone + GSH  (peroxisome)
   Genes: GSTM4

13215. MAR02109_EXP_14, EC 2.5.1.18
   17beta-estradiol-2,3-quinone + GSH => 2-hydroxy-17beta-estradiol-4-S-glutathione  (peroxisome)
   Genes: GSTA4

13216. (reversible), EC 2.5.1.18
   2-hydroxy-17beta-estradiol-4-S-glutathione => 17beta-estradiol-2,3-quinone + GSH  (peroxisome)
   Genes: GSTA4

13217. MAR02109_EXP_15, EC 2.5.1.18
   17beta-estradiol-2,3-quinone + GSH => 2-hydroxy-17beta-estradiol-4-S-glutathione  (peroxisome)
   Genes: GSTA3

13218. (reversible), EC 2.5.1.18
   2-hydroxy-17beta-estradiol-4-S-glutathione => 17beta-estradiol-2,3-quinone + GSH  (peroxisome)
   Genes: GSTA3

13219. MAR02109_EXP_16, EC 2.5.1.18
   17beta-estradiol-2,3-quinone + GSH => 2-hydroxy-17beta-estradiol-4-S-glutathione  (peroxisome)
   Genes: GSTA5

13220. (reversible), EC 2.5.1.18
   2-hydroxy-17beta-estradiol-4-S-glutathione => 17beta-estradiol-2,3-quinone + GSH  (peroxisome)
   Genes: GSTA5

13221. MAR02109_EXP_17, EC 2.5.1.18
   17beta-estradiol-2,3-quinone + GSH => 2-hydroxy-17beta-estradiol-4-S-glutathione  (peroxisome)
   Genes: GSTK1

13222. (reversible), EC 2.5.1.18
   2-hydroxy-17beta-estradiol-4-S-glutathione => 17beta-estradiol-2,3-quinone + GSH  (peroxisome)
   Genes: GSTK1

13223. MAR02109_EXP_18, EC 2.5.1.18
   17beta-estradiol-2,3-quinone + GSH => 2-hydroxy-17beta-estradiol-4-S-glutathione  (peroxisome)
   Genes: GSTM2

13224. (reversible), EC 2.5.1.18
   2-hydroxy-17beta-estradiol-4-S-glutathione => 17beta-estradiol-2,3-quinone + GSH  (peroxisome)
   Genes: GSTM2

13225. MAR02109_EXP_19, EC 2.5.1.18
   17beta-estradiol-2,3-quinone + GSH => 2-hydroxy-17beta-estradiol-4-S-glutathione  (peroxisome)
   Genes: GSTA1

13226. (reversible), EC 2.5.1.18
   2-hydroxy-17beta-estradiol-4-S-glutathione => 17beta-estradiol-2,3-quinone + GSH  (peroxisome)
   Genes: GSTA1

13227. MAR02109_EXP_2, EC 2.5.1.18
   17beta-estradiol-2,3-quinone + GSH => 2-hydroxy-17beta-estradiol-4-S-glutathione  (peroxisome)
   Genes: GSTO2

13228. (reversible), EC 2.5.1.18
   2-hydroxy-17beta-estradiol-4-S-glutathione => 17beta-estradiol-2,3-quinone + GSH  (peroxisome)
   Genes: GSTO2

13229. MAR02109_EXP_20, EC 2.5.1.18
   17beta-estradiol-2,3-quinone + GSH => 2-hydroxy-17beta-estradiol-4-S-glutathione  (peroxisome)
   Genes: GSTA2

13230. (reversible), EC 2.5.1.18
   2-hydroxy-17beta-estradiol-4-S-glutathione => 17beta-estradiol-2,3-quinone + GSH  (peroxisome)
   Genes: GSTA2

13231. MAR02109_EXP_3, EC 2.5.1.18
   17beta-estradiol-2,3-quinone + GSH => 2-hydroxy-17beta-estradiol-4-S-glutathione  (peroxisome)
   Genes: GSTP1

13232. (reversible), EC 2.5.1.18
   2-hydroxy-17beta-estradiol-4-S-glutathione => 17beta-estradiol-2,3-quinone + GSH  (peroxisome)
   Genes: GSTP1

13233. MAR02109_EXP_4, EC 2.5.1.18
   17beta-estradiol-2,3-quinone + GSH => 2-hydroxy-17beta-estradiol-4-S-glutathione  (peroxisome)
   Genes: MGST2

13234. (reversible), EC 2.5.1.18
   2-hydroxy-17beta-estradiol-4-S-glutathione => 17beta-estradiol-2,3-quinone + GSH  (peroxisome)
   Genes: MGST2

13235. MAR02109_EXP_5, EC 2.5.1.18
   17beta-estradiol-2,3-quinone + GSH => 2-hydroxy-17beta-estradiol-4-S-glutathione  (peroxisome)
   Genes: GSTZ1

13236. (reversible), EC 2.5.1.18
   2-hydroxy-17beta-estradiol-4-S-glutathione => 17beta-estradiol-2,3-quinone + GSH  (peroxisome)
   Genes: GSTZ1

13237. MAR02109_EXP_6, EC 2.5.1.18
   17beta-estradiol-2,3-quinone + GSH => 2-hydroxy-17beta-estradiol-4-S-glutathione  (peroxisome)
   Genes: GSTT2B

13238. (reversible), EC 2.5.1.18
   2-hydroxy-17beta-estradiol-4-S-glutathione => 17beta-estradiol-2,3-quinone + GSH  (peroxisome)
   Genes: GSTT2B

13239. MAR02109_EXP_7, EC 2.5.1.18
   17beta-estradiol-2,3-quinone + GSH => 2-hydroxy-17beta-estradiol-4-S-glutathione  (peroxisome)
   Genes: GSTM1

13240. (reversible), EC 2.5.1.18
   2-hydroxy-17beta-estradiol-4-S-glutathione => 17beta-estradiol-2,3-quinone + GSH  (peroxisome)
   Genes: GSTM1

13241. MAR02109_EXP_8, EC 2.5.1.18
   17beta-estradiol-2,3-quinone + GSH => 2-hydroxy-17beta-estradiol-4-S-glutathione  (peroxisome)
   Genes: GSTM5

13242. (reversible), EC 2.5.1.18
   2-hydroxy-17beta-estradiol-4-S-glutathione => 17beta-estradiol-2,3-quinone + GSH  (peroxisome)
   Genes: GSTM5

13243. MAR02109_EXP_9, EC 2.5.1.18
   17beta-estradiol-2,3-quinone + GSH => 2-hydroxy-17beta-estradiol-4-S-glutathione  (peroxisome)
   Genes: GSTM3

13244. (reversible), EC 2.5.1.18
   2-hydroxy-17beta-estradiol-4-S-glutathione => 17beta-estradiol-2,3-quinone + GSH  (peroxisome)
   Genes: GSTM3

13245. MAR02113_EXP_1, EC 2.5.1.18
   17beta-estradiol-2,3-quinone + GSH => 2-hydroxy-17beta-estradiol-1-S-glutathione  (peroxisome)
   Genes: MGST1

13246. (reversible), EC 2.5.1.18
   2-hydroxy-17beta-estradiol-1-S-glutathione => 17beta-estradiol-2,3-quinone + GSH  (peroxisome)
   Genes: MGST1

13247. MAR02113_EXP_10, EC 2.5.1.18
   17beta-estradiol-2,3-quinone + GSH => 2-hydroxy-17beta-estradiol-1-S-glutathione  (peroxisome)
   Genes: MGST3

13248. (reversible), EC 2.5.1.18
   2-hydroxy-17beta-estradiol-1-S-glutathione => 17beta-estradiol-2,3-quinone + GSH  (peroxisome)
   Genes: MGST3

13249. MAR02113_EXP_11, EC 2.5.1.18
   17beta-estradiol-2,3-quinone + GSH => 2-hydroxy-17beta-estradiol-1-S-glutathione  (peroxisome)
   Genes: GSTO1

13250. (reversible), EC 2.5.1.18
   2-hydroxy-17beta-estradiol-1-S-glutathione => 17beta-estradiol-2,3-quinone + GSH  (peroxisome)
   Genes: GSTO1

13251. MAR02113_EXP_12, EC 2.5.1.18
   17beta-estradiol-2,3-quinone + GSH => 2-hydroxy-17beta-estradiol-1-S-glutathione  (peroxisome)
   Genes: HPGDS

13252. (reversible), EC 2.5.1.18
   2-hydroxy-17beta-estradiol-1-S-glutathione => 17beta-estradiol-2,3-quinone + GSH  (peroxisome)
   Genes: HPGDS

13253. MAR02113_EXP_13, EC 2.5.1.18
   17beta-estradiol-2,3-quinone + GSH => 2-hydroxy-17beta-estradiol-1-S-glutathione  (peroxisome)
   Genes: GSTM4

13254. (reversible), EC 2.5.1.18
   2-hydroxy-17beta-estradiol-1-S-glutathione => 17beta-estradiol-2,3-quinone + GSH  (peroxisome)
   Genes: GSTM4

13255. MAR02113_EXP_14, EC 2.5.1.18
   17beta-estradiol-2,3-quinone + GSH => 2-hydroxy-17beta-estradiol-1-S-glutathione  (peroxisome)
   Genes: GSTA4

13256. (reversible), EC 2.5.1.18
   2-hydroxy-17beta-estradiol-1-S-glutathione => 17beta-estradiol-2,3-quinone + GSH  (peroxisome)
   Genes: GSTA4

13257. MAR02113_EXP_15, EC 2.5.1.18
   17beta-estradiol-2,3-quinone + GSH => 2-hydroxy-17beta-estradiol-1-S-glutathione  (peroxisome)
   Genes: GSTA3

13258. (reversible), EC 2.5.1.18
   2-hydroxy-17beta-estradiol-1-S-glutathione => 17beta-estradiol-2,3-quinone + GSH  (peroxisome)
   Genes: GSTA3

13259. MAR02113_EXP_16, EC 2.5.1.18
   17beta-estradiol-2,3-quinone + GSH => 2-hydroxy-17beta-estradiol-1-S-glutathione  (peroxisome)
   Genes: GSTA5

13260. (reversible), EC 2.5.1.18
   2-hydroxy-17beta-estradiol-1-S-glutathione => 17beta-estradiol-2,3-quinone + GSH  (peroxisome)
   Genes: GSTA5

13261. MAR02113_EXP_17, EC 2.5.1.18
   17beta-estradiol-2,3-quinone + GSH => 2-hydroxy-17beta-estradiol-1-S-glutathione  (peroxisome)
   Genes: GSTK1

13262. (reversible), EC 2.5.1.18
   2-hydroxy-17beta-estradiol-1-S-glutathione => 17beta-estradiol-2,3-quinone + GSH  (peroxisome)
   Genes: GSTK1

13263. MAR02113_EXP_18, EC 2.5.1.18
   17beta-estradiol-2,3-quinone + GSH => 2-hydroxy-17beta-estradiol-1-S-glutathione  (peroxisome)
   Genes: GSTM2

13264. (reversible), EC 2.5.1.18
   2-hydroxy-17beta-estradiol-1-S-glutathione => 17beta-estradiol-2,3-quinone + GSH  (peroxisome)
   Genes: GSTM2

13265. MAR02113_EXP_19, EC 2.5.1.18
   17beta-estradiol-2,3-quinone + GSH => 2-hydroxy-17beta-estradiol-1-S-glutathione  (peroxisome)
   Genes: GSTA1

13266. (reversible), EC 2.5.1.18
   2-hydroxy-17beta-estradiol-1-S-glutathione => 17beta-estradiol-2,3-quinone + GSH  (peroxisome)
   Genes: GSTA1

13267. MAR02113_EXP_2, EC 2.5.1.18
   17beta-estradiol-2,3-quinone + GSH => 2-hydroxy-17beta-estradiol-1-S-glutathione  (peroxisome)
   Genes: GSTO2

13268. (reversible), EC 2.5.1.18
   2-hydroxy-17beta-estradiol-1-S-glutathione => 17beta-estradiol-2,3-quinone + GSH  (peroxisome)
   Genes: GSTO2

13269. MAR02113_EXP_20, EC 2.5.1.18
   17beta-estradiol-2,3-quinone + GSH => 2-hydroxy-17beta-estradiol-1-S-glutathione  (peroxisome)
   Genes: GSTA2

13270. (reversible), EC 2.5.1.18
   2-hydroxy-17beta-estradiol-1-S-glutathione => 17beta-estradiol-2,3-quinone + GSH  (peroxisome)
   Genes: GSTA2

13271. MAR02113_EXP_3, EC 2.5.1.18
   17beta-estradiol-2,3-quinone + GSH => 2-hydroxy-17beta-estradiol-1-S-glutathione  (peroxisome)
   Genes: GSTP1

13272. (reversible), EC 2.5.1.18
   2-hydroxy-17beta-estradiol-1-S-glutathione => 17beta-estradiol-2,3-quinone + GSH  (peroxisome)
   Genes: GSTP1

13273. MAR02113_EXP_4, EC 2.5.1.18
   17beta-estradiol-2,3-quinone + GSH => 2-hydroxy-17beta-estradiol-1-S-glutathione  (peroxisome)
   Genes: MGST2

13274. (reversible), EC 2.5.1.18
   2-hydroxy-17beta-estradiol-1-S-glutathione => 17beta-estradiol-2,3-quinone + GSH  (peroxisome)
   Genes: MGST2

13275. MAR02113_EXP_5, EC 2.5.1.18
   17beta-estradiol-2,3-quinone + GSH => 2-hydroxy-17beta-estradiol-1-S-glutathione  (peroxisome)
   Genes: GSTZ1

13276. (reversible), EC 2.5.1.18
   2-hydroxy-17beta-estradiol-1-S-glutathione => 17beta-estradiol-2,3-quinone + GSH  (peroxisome)
   Genes: GSTZ1

13277. MAR02113_EXP_6, EC 2.5.1.18
   17beta-estradiol-2,3-quinone + GSH => 2-hydroxy-17beta-estradiol-1-S-glutathione  (peroxisome)
   Genes: GSTT2B

13278. (reversible), EC 2.5.1.18
   2-hydroxy-17beta-estradiol-1-S-glutathione => 17beta-estradiol-2,3-quinone + GSH  (peroxisome)
   Genes: GSTT2B

13279. MAR02113_EXP_7, EC 2.5.1.18
   17beta-estradiol-2,3-quinone + GSH => 2-hydroxy-17beta-estradiol-1-S-glutathione  (peroxisome)
   Genes: GSTM1

13280. (reversible), EC 2.5.1.18
   2-hydroxy-17beta-estradiol-1-S-glutathione => 17beta-estradiol-2,3-quinone + GSH  (peroxisome)
   Genes: GSTM1

13281. MAR02113_EXP_8, EC 2.5.1.18
   17beta-estradiol-2,3-quinone + GSH => 2-hydroxy-17beta-estradiol-1-S-glutathione  (peroxisome)
   Genes: GSTM5

13282. (reversible), EC 2.5.1.18
   2-hydroxy-17beta-estradiol-1-S-glutathione => 17beta-estradiol-2,3-quinone + GSH  (peroxisome)
   Genes: GSTM5

13283. MAR02113_EXP_9, EC 2.5.1.18
   17beta-estradiol-2,3-quinone + GSH => 2-hydroxy-17beta-estradiol-1-S-glutathione  (peroxisome)
   Genes: GSTM3

13284. (reversible), EC 2.5.1.18
   2-hydroxy-17beta-estradiol-1-S-glutathione => 17beta-estradiol-2,3-quinone + GSH  (peroxisome)
   Genes: GSTM3

13285. Glutathione Transferase, EC 2.5.1.18
   GSH + L-dopaquinone => 5-S-glutathionyl-L-dopa  (peroxisome)
   Genes: GSTK1

13286. Glutathione Transferase (reversible), EC 2.5.1.18
   5-S-glutathionyl-L-dopa => GSH + L-dopaquinone  (peroxisome)
   Genes: GSTK1

13287. Glutathione Transferase, EC 2.5.1.18
   dopamine-O-quinone + GSH => 5-S-glutathionyl-dopamine  (peroxisome)
   Genes: GSTK1

13288. Glutathione Transferase (reversible), EC 2.5.1.18
   5-S-glutathionyl-dopamine => dopamine-O-quinone + GSH  (peroxisome)
   Genes: GSTK1

13289. Glutathione Transferase, EC 2.5.1.18
   adrenochrome + GSH => 5-S-glutathionyl-adrenochrome hydroquinone  (peroxisome)
   Genes: GSTK1

13290. Glutathione Transferase (reversible), EC 2.5.1.18
   5-S-glutathionyl-adrenochrome hydroquinone => adrenochrome + GSH  (peroxisome)
   Genes: GSTK1

13291. Glutathione Transferase, EC 2.5.1.18
   GSH + noradrenochrome => 5-S-glutathionyl-noradrenochrome hydroquinone  (peroxisome)
   Genes: GSTK1

13292. Glutathione Transferase (reversible), EC 2.5.1.18
   5-S-glutathionyl-noradrenochrome hydroquinone => GSH + noradrenochrome  (peroxisome)
   Genes: GSTK1

13293. Glutathione Transferase, EC 2.5.1.18
   GSH + L-dopachrome => 5-S-glutathionyl-dopachrome hydroquinone  (peroxisome)
   Genes: GSTK1

13294. Glutathione Transferase (reversible), EC 2.5.1.18
   5-S-glutathionyl-dopachrome hydroquinone => GSH + L-dopachrome  (peroxisome)
   Genes: GSTK1

13295. Glutathione Transferase, EC 2.5.1.18
   dopaminochrome + GSH => 5-S-glutathionyl-aminochrome reduced  (peroxisome)
   Genes: GSTK1

13296. Glutathione Transferase (reversible), EC 2.5.1.18
   5-S-glutathionyl-aminochrome reduced => dopaminochrome + GSH  (peroxisome)
   Genes: GSTK1

13297. (reversible), EC 1.1.1.184
   12-oxo-c-LTB3 + H+ + NADPH => 10,11-dihydro-12R-hydroxy-LTC4 + NADP+  (peroxisome)
   Genes: DHRS4

13298. MAR01125_EXP_1, EC 1.1.1.184
   10,11-dihydro-12R-hydroxy-LTC4 + NADP+ => 12-oxo-c-LTB3 + H+ + NADPH  (peroxisome)
   Genes: DHRS4

13299. (reversible), EC 1.1.1.184
   12-oxo-c-LTB3 + H+ + NADPH => 10,11-dihydro-12R-hydroxy-LTC4 + NADP+  (peroxisome)
   Genes: CBR1

13300. MAR01125_EXP_2, EC 1.1.1.184
   10,11-dihydro-12R-hydroxy-LTC4 + NADP+ => 12-oxo-c-LTB3 + H+ + NADPH  (peroxisome)
   Genes: CBR1

13301. (reversible), EC 1.1.1.184
   12-oxo-c-LTB3 + H+ + NADPH => 10,11-dihydro-12R-hydroxy-LTC4 + NADP+  (peroxisome)
   Genes: CBR3

13302. MAR01125_EXP_3, EC 1.1.1.184
   10,11-dihydro-12R-hydroxy-LTC4 + NADP+ => 12-oxo-c-LTB3 + H+ + NADPH  (peroxisome)
   Genes: CBR3

13303. MAR01058_EXP_1, EC 3.3.2.9, 3.3.2.10
   H2O + hepoxilin A3 => trioxilin A3  (peroxisome)
   Genes: EPHX2

13304. (reversible), EC 3.3.2.9, 3.3.2.10
   trioxilin A3 => H2O + hepoxilin A3  (peroxisome)
   Genes: EPHX2

13305. MAR01058_EXP_2, EC 3.3.2.9, 3.3.2.10
   H2O + hepoxilin A3 => trioxilin A3  (peroxisome)
   Genes: EPHX1

13306. (reversible), EC 3.3.2.9, 3.3.2.10
   trioxilin A3 => H2O + hepoxilin A3  (peroxisome)
   Genes: EPHX1

13307. MAR03015_EXP_2, EC 3.1.2.2, 3.1.2.22
   arachidonyl-CoA + H2O => arachidonate + CoA + H+  (peroxisome)
   Genes: ACOT2

13308. MAR03015_EXP_3, EC 3.1.2.2, 3.1.2.22
   arachidonyl-CoA + H2O => arachidonate + CoA + H+  (peroxisome)
   Genes: PPT1

13309. MAR03015_EXP_4, EC 3.1.2.2, 3.1.2.22
   arachidonyl-CoA + H2O => arachidonate + CoA + H+  (peroxisome)
   Genes: BAAT

13310. MAR03015_EXP_5, EC 3.1.2.2, 3.1.2.22
   arachidonyl-CoA + H2O => arachidonate + CoA + H+  (peroxisome)
   Genes: ACOT4

13311. MAR03015_EXP_6, EC 3.1.2.2, 3.1.2.22
   arachidonyl-CoA + H2O => arachidonate + CoA + H+  (peroxisome)
   Genes: ACOT1

13312. MAR03015_EXP_7, EC 3.1.2.2, 3.1.2.22
   arachidonyl-CoA + H2O => arachidonate + CoA + H+  (peroxisome)
   Genes: ACOT6

13313. MAR03015_EXP_8, EC 3.1.2.2, 3.1.2.22
   arachidonyl-CoA + H2O => arachidonate + CoA + H+  (peroxisome)
   Genes: PPT2

13314. MAR03015_EXP_9, EC 3.1.2.2, 3.1.2.22
   arachidonyl-CoA + H2O => arachidonate + CoA + H+  (peroxisome)
   Genes: EGFL8

13315. MAR03459_EXP_1, EC 1.3.3.6
   arachidonyl-CoA + FAD => 2-trans-cis,cis,cis,cis-4,8,11,14-eicosapentaenoyl-CoA + FADH2  (peroxisome)
   Genes: ACOX3

13316. MAR03460, EC 5.3.3.8
   2-trans-cis,cis,cis,cis-4,8,11,14-eicosapentaenoyl-CoA => trans-3-cis-5,8,11,14-eicosapentaenoyl-CoA  (peroxisome)
   Genes: HADHA and EHHADH and ECI1 and ECI2

13317. MAR03461, EC 1.3.1.34
   2-trans-cis,cis,cis,cis-4,8,11,14-eicosapentaenoyl-CoA + H+ + NADPH => NADP+ + trans-3-cis-8,11,14-eicosatetraenoyl-CoA  (peroxisome)
   Genes: DECR2

13318. MAR03462, EC 5.3.3.8
   trans-3-cis-8,11,14-eicosatetraenoyl-CoA => trans-2-cis,cis,cis-8,11,14-eicosatetraenoyl-CoA  (peroxisome)
   Genes: HADHA and EHHADH and ECI1 and ECI2

13319. MAR03463, EC 4.2.1.17
   H2O + trans-2-cis,cis,cis-8,11,14-eicosatetraenoyl-CoA => 3(S)-hydroxy-dihomo-gamma-linolenoyl-CoA  (peroxisome)
   Genes: HADHA and EHHADH and ECI1 and ECI2

13320. MAR03464, EC 1.1.1.35, 1.1.1.211
   3(S)-hydroxy-dihomo-gamma-linolenoyl-CoA + NAD+ => 3-oxo-dihomo-gamma-linolenoyl-CoA + H+ + NADH  (peroxisome)
   Genes: ACAA1 and EHHADH and HSD17B4

13321. MAR03459_EXP_2, EC 1.3.3.6
   arachidonyl-CoA + FAD => 2-trans-cis,cis,cis,cis-4,8,11,14-eicosapentaenoyl-CoA + FADH2  (peroxisome)
   Genes: ACOX1

13322. Beta Oxidation of Long Chain Fatty Acid, EC 4.2.1.74
   (7Z,10Z,13Z,16Z)-docosatetraenoyl-CoA + CoA + FAD + H2O + NAD+ => acetyl-CoA + arachidonyl-CoA + FADH2 + H+ + NADH  (peroxisome)
   Genes: ACAA1 and EHHADH and ACOX1

13323. Peroxisomal Acyl Coenzyme A Thioesterase, EC 4.1.1.65
   (7Z,10Z,13Z,16Z)-docosatetraenoyl-CoA + H2O => adrenic acid + CoA + H+  (peroxisome)
   Genes: ACOT2

13324. MAR02810_EXP_1, EC 1.3.99.13, 1.3.3.6
   cis,cis-myristo-5,8-dienoyl-CoA + FAD => FADH2 + trans-2-cis,cis-5,8-tetradecatrienoyl-CoA  (peroxisome)
   Genes: ACOX3

13325. (reversible), EC 1.3.99.13, 1.3.3.6
   FADH2 + trans-2-cis,cis-5,8-tetradecatrienoyl-CoA => cis,cis-myristo-5,8-dienoyl-CoA + FAD  (peroxisome)
   Genes: ACOX3

13326. MAR02810_EXP_2, EC 1.3.99.13, 1.3.3.6
   cis,cis-myristo-5,8-dienoyl-CoA + FAD => FADH2 + trans-2-cis,cis-5,8-tetradecatrienoyl-CoA  (peroxisome)
   Genes: ACOX1

13327. (reversible), EC 1.3.99.13, 1.3.3.6
   FADH2 + trans-2-cis,cis-5,8-tetradecatrienoyl-CoA => cis,cis-myristo-5,8-dienoyl-CoA + FAD  (peroxisome)
   Genes: ACOX1

13328. MAR03312, EC 4.2.1.17
   H2O + trans-2-cis,cis-5,8-tetradecatrienoyl-CoA => 3(S)-hydroxy-(5Z,8Z)-tetradecadienoyl-CoA  (peroxisome)
   Genes: HADHA and EHHADH and ECI1 and ECI2

13329. MAR03314, EC 1.1.1.35, 1.1.1.211
   3(S)-hydroxy-(5Z,8Z)-tetradecadienoyl-CoA + NAD+ => 3-oxo-cis,cis-5,8-tetradecadienoyl-CoA + H+ + NADH  (peroxisome)
   Genes: ACAA1 and EHHADH and HSD17B4

13330. MAR03315, EC 2.3.1.16
   3-oxo-cis,cis-5,8-tetradecadienoyl-CoA + CoA => acetyl-CoA + cis,cis-3,6-dodecadienoyl-CoA  (peroxisome)
   Genes: ACAA1 and MYO5B

13331. cis,cis-3,6-Dodecadienoyl-CoA delta3-cis-delta2-trans-isomerase, EC 5.3.3.8
   cis,cis-3,6-dodecadienoyl-CoA => trans,cis-lauro-2,6-dienoyl-CoA  (peroxisome)
   Genes: HADHA and EHHADH and ECI1 and ECI2

13332. MAR03317, EC 4.2.1.17
   H2O + trans,cis-lauro-2,6-dienoyl-CoA => (3S)-3-hydroxydodec-cis-6-enoyl-CoA  (peroxisome)
   Genes: HADHA and EHHADH and ECI1 and ECI2

13333. MAR03319, EC 1.1.1.35, 1.1.1.211
   (3S)-3-hydroxydodec-cis-6-enoyl-CoA + NAD+ => 3-oxolaur-6-cis-enoyl-CoA + H+ + NADH  (peroxisome)
   Genes: ACAA1 and EHHADH and HSD17B4

13334. MAR03320, EC 2.3.1.16
   3-oxolaur-6-cis-enoyl-CoA + CoA => 4-cis-decenoyl-CoA + acetyl-CoA  (peroxisome)
   Genes: ACAA1 and MYO5B

13335. MAR03470_EXP_2, EC 1.3.3.6
   (4Z,7Z,10Z)-hexadecatrienoyl-CoA + FAD => (2E,4Z,7Z,10Z)-hexadecatetraenoyl-CoA + FADH2  (peroxisome)
   Genes: ACOX1

13336. Beta Oxidation of Long Chain Fatty Acid, EC 4.2.1.74
   5 CoA + 2 FAD + gamma-linolenoyl-CoA + 5 H2O + 5 NAD+ => 5 acetyl-CoA + 2 FADH2 + 5 H+ + 5 NADH + octanoyl-CoA  (peroxisome)
   Genes: ACAA1 and EHHADH and ACOX1

13337. MAR00832, EC 3.2.1.23
   GM1 + H2O => galactose + GM2  (lysosome)
   Genes: LCT and GLB1L and GLB1 and TMPPE

13338. MAR00835
   GM2 + GM2A => GM2A-GM2  (lysosome)
   Genes: GM2A

13339. MAR00836_EXP_1, EC 3.2.1.52
   GM2A-GM2 + H2O => GM2A + GM3 + N-acetylgalactosamine  (lysosome)
   Genes: HEXB

13340. MAR05286_EXP_1
   192 ATP + GM2A + 384 H2O => 192 ADP + 10 alanine + 4 arginine + 3 asparagine + 9 aspartate + 8 cysteine + 11 glutamate + 4 glutamine + 13 glycine + 197 H+ + 3 histidine + 12 isoleucine + 28 leucine + 11 lysine + 4 methionine + 5 phenylalanine + 192 Pi + 19 proline + 20 serine + 10 threonine + 3 tryptophan + 4 tyrosine + 12 valine  (lysosome)
   Genes: CTSA

13341. MAR05286_EXP_10
   192 ATP + GM2A + 384 H2O => 192 ADP + 10 alanine + 4 arginine + 3 asparagine + 9 aspartate + 8 cysteine + 11 glutamate + 4 glutamine + 13 glycine + 197 H+ + 3 histidine + 12 isoleucine + 28 leucine + 11 lysine + 4 methionine + 5 phenylalanine + 192 Pi + 19 proline + 20 serine + 10 threonine + 3 tryptophan + 4 tyrosine + 12 valine  (lysosome)
   Genes: CTSK

13342. MAR05286_EXP_11
   192 ATP + GM2A + 384 H2O => 192 ADP + 10 alanine + 4 arginine + 3 asparagine + 9 aspartate + 8 cysteine + 11 glutamate + 4 glutamine + 13 glycine + 197 H+ + 3 histidine + 12 isoleucine + 28 leucine + 11 lysine + 4 methionine + 5 phenylalanine + 192 Pi + 19 proline + 20 serine + 10 threonine + 3 tryptophan + 4 tyrosine + 12 valine  (lysosome)
   Genes: CTSS

13343. MAR05286_EXP_12
   192 ATP + GM2A + 384 H2O => 192 ADP + 10 alanine + 4 arginine + 3 asparagine + 9 aspartate + 8 cysteine + 11 glutamate + 4 glutamine + 13 glycine + 197 H+ + 3 histidine + 12 isoleucine + 28 leucine + 11 lysine + 4 methionine + 5 phenylalanine + 192 Pi + 19 proline + 20 serine + 10 threonine + 3 tryptophan + 4 tyrosine + 12 valine  (lysosome)
   Genes: CTSB

13344. MAR05286_EXP_13
   192 ATP + GM2A + 384 H2O => 192 ADP + 10 alanine + 4 arginine + 3 asparagine + 9 aspartate + 8 cysteine + 11 glutamate + 4 glutamine + 13 glycine + 197 H+ + 3 histidine + 12 isoleucine + 28 leucine + 11 lysine + 4 methionine + 5 phenylalanine + 192 Pi + 19 proline + 20 serine + 10 threonine + 3 tryptophan + 4 tyrosine + 12 valine  (lysosome)
   Genes: TPP1

13345. MAR05286_EXP_14
   192 ATP + GM2A + 384 H2O => 192 ADP + 10 alanine + 4 arginine + 3 asparagine + 9 aspartate + 8 cysteine + 11 glutamate + 4 glutamine + 13 glycine + 197 H+ + 3 histidine + 12 isoleucine + 28 leucine + 11 lysine + 4 methionine + 5 phenylalanine + 192 Pi + 19 proline + 20 serine + 10 threonine + 3 tryptophan + 4 tyrosine + 12 valine  (lysosome)
   Genes: CTSW

13346. MAR05286_EXP_15
   192 ATP + GM2A + 384 H2O => 192 ADP + 10 alanine + 4 arginine + 3 asparagine + 9 aspartate + 8 cysteine + 11 glutamate + 4 glutamine + 13 glycine + 197 H+ + 3 histidine + 12 isoleucine + 28 leucine + 11 lysine + 4 methionine + 5 phenylalanine + 192 Pi + 19 proline + 20 serine + 10 threonine + 3 tryptophan + 4 tyrosine + 12 valine  (lysosome)
   Genes: CTSF

13347. MAR05286_EXP_16
   192 ATP + GM2A + 384 H2O => 192 ADP + 10 alanine + 4 arginine + 3 asparagine + 9 aspartate + 8 cysteine + 11 glutamate + 4 glutamine + 13 glycine + 197 H+ + 3 histidine + 12 isoleucine + 28 leucine + 11 lysine + 4 methionine + 5 phenylalanine + 192 Pi + 19 proline + 20 serine + 10 threonine + 3 tryptophan + 4 tyrosine + 12 valine  (lysosome)
   Genes: CTSE

13348. MAR05286_EXP_17
   192 ATP + GM2A + 384 H2O => 192 ADP + 10 alanine + 4 arginine + 3 asparagine + 9 aspartate + 8 cysteine + 11 glutamate + 4 glutamine + 13 glycine + 197 H+ + 3 histidine + 12 isoleucine + 28 leucine + 11 lysine + 4 methionine + 5 phenylalanine + 192 Pi + 19 proline + 20 serine + 10 threonine + 3 tryptophan + 4 tyrosine + 12 valine  (lysosome)
   Genes: CTSO

13349. MAR05286_EXP_2
   192 ATP + GM2A + 384 H2O => 192 ADP + 10 alanine + 4 arginine + 3 asparagine + 9 aspartate + 8 cysteine + 11 glutamate + 4 glutamine + 13 glycine + 197 H+ + 3 histidine + 12 isoleucine + 28 leucine + 11 lysine + 4 methionine + 5 phenylalanine + 192 Pi + 19 proline + 20 serine + 10 threonine + 3 tryptophan + 4 tyrosine + 12 valine  (lysosome)
   Genes: CTSG

13350. MAR05286_EXP_3
   192 ATP + GM2A + 384 H2O => 192 ADP + 10 alanine + 4 arginine + 3 asparagine + 9 aspartate + 8 cysteine + 11 glutamate + 4 glutamine + 13 glycine + 197 H+ + 3 histidine + 12 isoleucine + 28 leucine + 11 lysine + 4 methionine + 5 phenylalanine + 192 Pi + 19 proline + 20 serine + 10 threonine + 3 tryptophan + 4 tyrosine + 12 valine  (lysosome)
   Genes: LGMN

13351. MAR05286_EXP_4
   192 ATP + GM2A + 384 H2O => 192 ADP + 10 alanine + 4 arginine + 3 asparagine + 9 aspartate + 8 cysteine + 11 glutamate + 4 glutamine + 13 glycine + 197 H+ + 3 histidine + 12 isoleucine + 28 leucine + 11 lysine + 4 methionine + 5 phenylalanine + 192 Pi + 19 proline + 20 serine + 10 threonine + 3 tryptophan + 4 tyrosine + 12 valine  (lysosome)
   Genes: CTSZ

13352. MAR05286_EXP_5
   192 ATP + GM2A + 384 H2O => 192 ADP + 10 alanine + 4 arginine + 3 asparagine + 9 aspartate + 8 cysteine + 11 glutamate + 4 glutamine + 13 glycine + 197 H+ + 3 histidine + 12 isoleucine + 28 leucine + 11 lysine + 4 methionine + 5 phenylalanine + 192 Pi + 19 proline + 20 serine + 10 threonine + 3 tryptophan + 4 tyrosine + 12 valine  (lysosome)
   Genes: CTSH

13353. MAR05286_EXP_6
   192 ATP + GM2A + 384 H2O => 192 ADP + 10 alanine + 4 arginine + 3 asparagine + 9 aspartate + 8 cysteine + 11 glutamate + 4 glutamine + 13 glycine + 197 H+ + 3 histidine + 12 isoleucine + 28 leucine + 11 lysine + 4 methionine + 5 phenylalanine + 192 Pi + 19 proline + 20 serine + 10 threonine + 3 tryptophan + 4 tyrosine + 12 valine  (lysosome)
   Genes: CTSC

13354. MAR05286_EXP_7
   192 ATP + GM2A + 384 H2O => 192 ADP + 10 alanine + 4 arginine + 3 asparagine + 9 aspartate + 8 cysteine + 11 glutamate + 4 glutamine + 13 glycine + 197 H+ + 3 histidine + 12 isoleucine + 28 leucine + 11 lysine + 4 methionine + 5 phenylalanine + 192 Pi + 19 proline + 20 serine + 10 threonine + 3 tryptophan + 4 tyrosine + 12 valine  (lysosome)
   Genes: CTSD

13355. MAR05286_EXP_8
   192 ATP + GM2A + 384 H2O => 192 ADP + 10 alanine + 4 arginine + 3 asparagine + 9 aspartate + 8 cysteine + 11 glutamate + 4 glutamine + 13 glycine + 197 H+ + 3 histidine + 12 isoleucine + 28 leucine + 11 lysine + 4 methionine + 5 phenylalanine + 192 Pi + 19 proline + 20 serine + 10 threonine + 3 tryptophan + 4 tyrosine + 12 valine  (lysosome)
   Genes: CTSL

13356. MAR05286_EXP_9
   192 ATP + GM2A + 384 H2O => 192 ADP + 10 alanine + 4 arginine + 3 asparagine + 9 aspartate + 8 cysteine + 11 glutamate + 4 glutamine + 13 glycine + 197 H+ + 3 histidine + 12 isoleucine + 28 leucine + 11 lysine + 4 methionine + 5 phenylalanine + 192 Pi + 19 proline + 20 serine + 10 threonine + 3 tryptophan + 4 tyrosine + 12 valine  (lysosome)
   Genes: CTSV

13357. MAR00826_EXP_1, EC 3.2.1.18
   GM3 + H2O => LacCer pool + N-acetylneuraminate  (lysosome)
   Genes: NEU2

13358. beta-D-Galactosyl-1,4-beta-D-glucosylceramide galactohydrolase, EC 3.2.1.23
   H2O + LacCer pool => galactose + glucosylceramide pool  (lysosome)
   Genes: LCT and GLB1L and GLB1 and TMPPE

13359. D-Glucosyl-N-acylsphingosine glucohydrolase, EC 3.2.1.45
   glucosylceramide pool + H2O => ceramide pool + glucose  (lysosome)
   Genes: GBA1

13360. N-Acylsphingosine amidohydrolase
   ceramide pool + H2O => sphingosine + fatty acid pool  (lysosome)
   Genes: ASAH1

13361. D-Glucosyl-N-acylsphingosine glucohydrolase, EC 3.2.1.45
   glucosylceramide pool + H2O => ceramide pool + glucose  (lysosome)
   Genes: SAPCD1

13362. MAR00826_EXP_2, EC 3.2.1.18
   GM3 + H2O => LacCer pool + N-acetylneuraminate  (lysosome)
   Genes: NEU3

13363. MAR00826_EXP_3, EC 3.2.1.18
   GM3 + H2O => LacCer pool + N-acetylneuraminate  (lysosome)
   Genes: NEU4

13364. MAR00826_EXP_4, EC 3.2.1.18
   GM3 + H2O => LacCer pool + N-acetylneuraminate  (lysosome)
   Genes: NEU1

13365. Sialidase, Lysosomal (Neu1)
   GM3 + H2O => N-acetylneuraminate + Galactosyl Glucosyl Ceramide  (lysosome)
   Genes: CTSA and GALNS and GLB1 and NEU1

13366. MAR00836_EXP_2, EC 3.2.1.52
   GM2A-GM2 + H2O => GM2A + GM3 + N-acetylgalactosamine  (lysosome)
   Genes: HEXD

13367. MAR00836_EXP_3, EC 3.2.1.52
   GM2A-GM2 + H2O => GM2A + GM3 + N-acetylgalactosamine  (lysosome)
   Genes: HEXA

13368. Hexosaminidase A, Lysosomal
   GM2 + H2O => GM3 + N-acetylgalactosamine  (lysosome)
   Genes: HEXB and GM2A and HEXA

13369. Acylneuraminyl hydrolase, EC 3.2.1.18
   H2O + GM4 => D-galactosyl-N-acylsphingosine + H+ + N-acetylneuraminate  (lysosome)
   Genes: NEU2

13370. 3'-Phosphoadenylylsulfate:galactosylceramide 3'-sulfotransferase, EC 2.8.2.11
   D-galactosyl-N-acylsphingosine + PAPS => H+ + PAP + sulfatide  (lysosome)
   Genes: GAL3ST1

13371. Sulfatide sulfohydrolase, EC 3.1.6.8
   H2O + sulfatide => D-galactosyl-N-acylsphingosine + H+ + sulfate  (lysosome)
   Genes: ARSD

13372. MAR00793, EC 3.2.1.46
   D-galactosyl-N-acylsphingosine + H2O => ceramide pool + glucose  (lysosome)
   Genes: GALC

13373. D-galactosyl-N-acylsphingosine galactohydrolase, EC 3.2.1.46
   D-galactosyl-N-acylsphingosine + H2O => ceramide pool + galactose  (lysosome)
   Genes: GALC

13374. Steryl-Sulfatase (reversible), EC 3.1.6.2
   17alpha-hydroxypregnenolone + H+ + sulfate => 17alpha-hydroxypregnenolone sulfate + H2O  (lysosome)
   Genes: STS

13375. Steryl-Sulfatase, EC 3.1.6.2
   17alpha-hydroxypregnenolone sulfate + H2O => 17alpha-hydroxypregnenolone + H+ + sulfate  (lysosome)
   Genes: STS

13376. Steryl-Sulfatase (reversible), EC 3.1.6.2
   cholesterol + H+ + sulfate => cholesterol-sulfate + H2O  (lysosome)
   Genes: STS

13377. Steryl-Sulfatase, EC 3.1.6.2
   cholesterol-sulfate + H2O => cholesterol + H+ + sulfate  (lysosome)
   Genes: STS

13378. Steryl-Sulfatase (reversible), EC 3.1.6.2
   H+ + pregnenolone + sulfate => H2O + pregnenolone sulfate  (lysosome)
   Genes: STS

13379. Steryl-Sulfatase, EC 3.1.6.2
   H2O + pregnenolone sulfate => H+ + pregnenolone + sulfate  (lysosome)
   Genes: STS

13380. Steryl-Sulfatase, EC 3.1.6.2
   5-alpha-dihydrotestosterone + H+ + sulfate => 5alpha-dihydrotestosterone-sulfate + H2O  (lysosome)
   Genes: STS

13381. Steryl-Sulfatase (reversible), EC 3.1.6.2
   5alpha-dihydrotestosterone-sulfate + H2O => 5-alpha-dihydrotestosterone + H+ + sulfate  (lysosome)
   Genes: STS

13382. Steryl-Sulfatase, EC 3.1.6.2
   androsterone + H+ + sulfate => androsterone sulfate + H2O  (lysosome)
   Genes: STS

13383. Steryl-Sulfatase (reversible), EC 3.1.6.2
   androsterone sulfate + H2O => androsterone + H+ + sulfate  (lysosome)
   Genes: STS

13384. Sulfatide sulfohydrolase, EC 3.1.6.8
   H2O + sulfatide => D-galactosyl-N-acylsphingosine + H+ + sulfate  (lysosome)
   Genes: ARSA

13385. Sulfatide sulfohydrolase, EC 3.1.6.8
   H2O + sulfatide => D-galactosyl-N-acylsphingosine + H+ + sulfate  (lysosome)
   Genes: ARSL

13386. Acylneuraminyl hydrolase, EC 3.2.1.18
   H2O + GM4 => D-galactosyl-N-acylsphingosine + H+ + N-acetylneuraminate  (lysosome)
   Genes: TICRR

13387. Acylneuraminyl hydrolase, EC 3.2.1.18
   H2O + GM4 => D-galactosyl-N-acylsphingosine + H+ + N-acetylneuraminate  (lysosome)
   Genes: NEU3

13388. Acylneuraminyl hydrolase, EC 3.2.1.18
   H2O + GM4 => D-galactosyl-N-acylsphingosine + H+ + N-acetylneuraminate  (lysosome)
   Genes: NEU4

13389. Acylneuraminyl hydrolase, EC 3.2.1.18
   H2O + GM4 => D-galactosyl-N-acylsphingosine + H+ + N-acetylneuraminate  (lysosome)
   Genes: NEU1

13390. MAR00914, EC 3.2.1.46
   H2O + psychosine => galactose + sphingosine  (lysosome)
   Genes: GALC

13391. MAR00967, EC 1.13.11.31
   5(S)-HETE + 2 H+ + O2 => H2O + leukotriene B4  (endoplasmic reticulum)
   Genes: ALOX12

13392. MAR01103_EXP_1, EC 1.1.1.184
   leukotriene B4 + NAD+ => 12-keto-LTB4 + H+ + NADH  (endoplasmic reticulum)
   Genes: DHRS4

13393. MAR01108_EXP_1, EC 1.14.13.30
   12-keto-LTB4 + H+ + NADPH + O2 => 12-oxo-20-hydroxy-LTB4 + H2O + NADP+  (endoplasmic reticulum)
   Genes: CYP4F11

13394. MAR01110_EXP_1, EC 1.14.13.30
   12-oxo-20-hydroxy-LTB4 + H+ + NADPH + O2 => 12-oxo-20-dihydroxy-LTB4 + H2O + NADP+  (endoplasmic reticulum)
   Genes: CYP4F11

13395. MAR01112_EXP_1, EC 1.14.13.30
   12-oxo-20-dihydroxy-LTB4 + H+ + NADPH + O2 => 12-oxo-20-trihydroxy-LTB4 + H2O + NADP+  (endoplasmic reticulum)
   Genes: CYP4F11

13396. (reversible)
   12-oxo-20-trihydroxy-LTB4 => 12-oxo-20-carboxy-LTB4 + H+ + H2O  (endoplasmic reticulum)

13397. MAR01115
   12-oxo-20-carboxy-LTB4 + H+ + H2O => 12-oxo-20-trihydroxy-LTB4  (endoplasmic reticulum)

13398. (reversible), EC 1.1.1.184
   12-oxo-20-carboxy-LTB4 + H+ + NADPH => 12-oxo-10,11-dihydro-20-COOH-LTB4 + NADP+  (endoplasmic reticulum)
   Genes: DHRS4

13399. MAR01117_EXP_1, EC 1.1.1.184
   12-oxo-10,11-dihydro-20-COOH-LTB4 + NADP+ => 12-oxo-20-carboxy-LTB4 + H+ + NADPH  (endoplasmic reticulum)
   Genes: DHRS4

13400. (reversible), EC 1.1.1.184
   12-oxo-20-carboxy-LTB4 + H+ + NADPH => 12-oxo-10,11-dihydro-20-COOH-LTB4 + NADP+  (endoplasmic reticulum)
   Genes: CBR1

13401. MAR01117_EXP_2, EC 1.1.1.184
   12-oxo-10,11-dihydro-20-COOH-LTB4 + NADP+ => 12-oxo-20-carboxy-LTB4 + H+ + NADPH  (endoplasmic reticulum)
   Genes: CBR1

13402. (reversible), EC 1.1.1.184
   12-oxo-20-carboxy-LTB4 + H+ + NADPH => 12-oxo-10,11-dihydro-20-COOH-LTB4 + NADP+  (endoplasmic reticulum)
   Genes: CBR3

13403. MAR01117_EXP_3, EC 1.1.1.184
   12-oxo-10,11-dihydro-20-COOH-LTB4 + NADP+ => 12-oxo-20-carboxy-LTB4 + H+ + NADPH  (endoplasmic reticulum)
   Genes: CBR3

13404. MAR01112_EXP_2, EC 1.14.13.30
   12-oxo-20-dihydroxy-LTB4 + H+ + NADPH + O2 => 12-oxo-20-trihydroxy-LTB4 + H2O + NADP+  (endoplasmic reticulum)
   Genes: CYP4F22

13405. MAR01112_EXP_3, EC 1.14.13.30
   12-oxo-20-dihydroxy-LTB4 + H+ + NADPH + O2 => 12-oxo-20-trihydroxy-LTB4 + H2O + NADP+  (endoplasmic reticulum)
   Genes: CYP4F2

13406. MAR01112_EXP_4, EC 1.14.13.30
   12-oxo-20-dihydroxy-LTB4 + H+ + NADPH + O2 => 12-oxo-20-trihydroxy-LTB4 + H2O + NADP+  (endoplasmic reticulum)
   Genes: CYP4F8

13407. MAR01112_EXP_5, EC 1.14.13.30
   12-oxo-20-dihydroxy-LTB4 + H+ + NADPH + O2 => 12-oxo-20-trihydroxy-LTB4 + H2O + NADP+  (endoplasmic reticulum)
   Genes: CYP4F3

13408. MAR01110_EXP_2, EC 1.14.13.30
   12-oxo-20-hydroxy-LTB4 + H+ + NADPH + O2 => 12-oxo-20-dihydroxy-LTB4 + H2O + NADP+  (endoplasmic reticulum)
   Genes: CYP4F22

13409. MAR01110_EXP_3, EC 1.14.13.30
   12-oxo-20-hydroxy-LTB4 + H+ + NADPH + O2 => 12-oxo-20-dihydroxy-LTB4 + H2O + NADP+  (endoplasmic reticulum)
   Genes: CYP4F2

13410. MAR01110_EXP_4, EC 1.14.13.30
   12-oxo-20-hydroxy-LTB4 + H+ + NADPH + O2 => 12-oxo-20-dihydroxy-LTB4 + H2O + NADP+  (endoplasmic reticulum)
   Genes: CYP4F8

13411. MAR01110_EXP_5, EC 1.14.13.30
   12-oxo-20-hydroxy-LTB4 + H+ + NADPH + O2 => 12-oxo-20-dihydroxy-LTB4 + H2O + NADP+  (endoplasmic reticulum)
   Genes: CYP4F3

13412. MAR01108_EXP_2, EC 1.14.13.30
   12-keto-LTB4 + H+ + NADPH + O2 => 12-oxo-20-hydroxy-LTB4 + H2O + NADP+  (endoplasmic reticulum)
   Genes: CYP4F22

13413. MAR01108_EXP_3, EC 1.14.13.30
   12-keto-LTB4 + H+ + NADPH + O2 => 12-oxo-20-hydroxy-LTB4 + H2O + NADP+  (endoplasmic reticulum)
   Genes: CYP4F2

13414. MAR01108_EXP_4, EC 1.14.13.30
   12-keto-LTB4 + H+ + NADPH + O2 => 12-oxo-20-hydroxy-LTB4 + H2O + NADP+  (endoplasmic reticulum)
   Genes: CYP4F8

13415. MAR01108_EXP_5, EC 1.14.13.30
   12-keto-LTB4 + H+ + NADPH + O2 => 12-oxo-20-hydroxy-LTB4 + H2O + NADP+  (endoplasmic reticulum)
   Genes: CYP4F3

13416. MAR01121_EXP_1, EC 2.5.1.18
   12-keto-LTB4 + GSH => 12-oxo-c-LTB3  (endoplasmic reticulum)
   Genes: MGST1

13417. (reversible), EC 2.5.1.18
   12-oxo-c-LTB3 => 12-keto-LTB4 + GSH  (endoplasmic reticulum)
   Genes: MGST1

13418. MAR01121_EXP_10, EC 2.5.1.18
   12-keto-LTB4 + GSH => 12-oxo-c-LTB3  (endoplasmic reticulum)
   Genes: MGST3

13419. (reversible), EC 2.5.1.18
   12-oxo-c-LTB3 => 12-keto-LTB4 + GSH  (endoplasmic reticulum)
   Genes: MGST3

13420. MAR01121_EXP_11, EC 2.5.1.18
   12-keto-LTB4 + GSH => 12-oxo-c-LTB3  (endoplasmic reticulum)
   Genes: PTGES

13421. (reversible), EC 2.5.1.18
   12-oxo-c-LTB3 => 12-keto-LTB4 + GSH  (endoplasmic reticulum)
   Genes: PTGES

13422. MAR01121_EXP_12, EC 2.5.1.18
   12-keto-LTB4 + GSH => 12-oxo-c-LTB3  (endoplasmic reticulum)
   Genes: GSTO1